Nicotinate and nicotinamide metabolism in Homo sapiens
Subsystem of ecModel_batch (SysBioChalmers/EnzymeConstrained_humanModels), a genome-scale metabolic model of Homo sapiens. It holds 62 reactions and 29 genes.

- isocitrate + NADP+ => pmet_HMR_0712 in the peroxisome. (arm), encoded by IDH1 or IDH2.
- 4.7646e-06 prot_O75874 [extracellular] + pmet_HMR_0712 [peroxisome] => AKG [peroxisome] + CO2 [peroxisome] + NADPH [peroxisome]. (No1), encoded by IDH1.
- 4.7646e-06 prot_P48735 [extracellular] + pmet_HMR_0712 [peroxisome] => AKG [peroxisome] + CO2 [peroxisome] + NADPH [peroxisome]. (No2), encoded by IDH2.
- H2O [cytosol] + NAD+ [cytosol] + 1.6633 prot_Q9BQG2 [extracellular] => AMP [cytosol] + 2 H+ [cytosol] + nicotinamide D-ribonucleotide [cytosol]. (No1), encoded by NUDT12.
- H2O + nicotinamide D-ribonucleotide => H+ + NH3 + nicotinate ribonucleotide in the cytosol. HMR_4259 (EC 3.5.1.42), no gene assigned.
- H2O + nicotinate ribonucleotide => pmet_HMR_4252 in the cytosol. (arm), encoded by NT5C2 or NT5C3A or NT5C or NT5E or NT5C3B or RBAK or NT5M.
- 9.6117e-07 prot_P49902 [extracellular] + pmet_HMR_4252 [cytosol] => nicotinate D-ribonucleoside [cytosol] + Pi [cytosol]. (No1), encoded by NT5C2.
- ATP [cytosol] + nicotinate D-ribonucleoside [cytosol] + 0.0001634 prot_Q9NWW6 [extracellular] => ADP [cytosol] + H+ [cytosol] + nicotinate ribonucleotide [cytosol]. (No1), encoded by NMRK1.
- ATP [cytosol] + H+ [cytosol] + nicotinate ribonucleotide [cytosol] + 5.1536e-06 prot_Q9HAN9 [extracellular] => deamido-NAD [cytosol] + PPi [cytosol]. (No1), encoded by NMNAT1.
- deamido-NAD + H2O => pmet_HMR_4255 in the cytosol. (arm), encoded by NUDT12 or ENPP1.
- pmet_HMR_4255 [cytosol] + 0.23742 prot_Q9BQG2 [extracellular] => AMP [cytosol] + 2 H+ [cytosol] + nicotinate ribonucleotide [cytosol]. (No1), encoded by NUDT12.
- nicotinate ribonucleotide [cytosol] + PPi [cytosol] + 0.0007716 prot_Q6XQN6 [extracellular] => H+ [cytosol] + nicotinate [cytosol] + PRPP [cytosol]. (reversible) (No1), encoded by NAPRT.
- H+ [cytosol] + nicotinate [cytosol] + PRPP [cytosol] + 0.0011111 prot_Q6XQN6 [extracellular] => nicotinate ribonucleotide [cytosol] + PPi [cytosol]. (No1), encoded by NAPRT.
- 2 H+ [cytosol] + PRPP [cytosol] + quinolinate [cytosol] + 0.0010893 prot_Q15274 [extracellular] => CO2 [cytosol] + nicotinate ribonucleotide [cytosol] + PPi [cytosol]. (No1), encoded by QPRT.
- H+ [cytosol] + nicotinamide [cytosol] + PRPP [cytosol] + 0.036216 prot_P43490 [extracellular] => nicotinamide D-ribonucleotide [cytosol] + PPi [cytosol]. (reversible) (No1), encoded by NAMPT.
- nicotinamide D-ribonucleotide [cytosol] + PPi [cytosol] + 0.0064152 prot_P43490 [extracellular] => H+ [cytosol] + nicotinamide [cytosol] + PRPP [cytosol]. (No1), encoded by NAMPT.
- nicotinamide [cytosol] + SAM [cytosol] + 0.00027233 prot_P40261 [extracellular] => 1-methylnicotinamide [cytosol] + SAH [cytosol]. (No1), encoded by NNMT.
- H+ [cytosol] + nicotinamide [cytosol] + ribose-1-phosphate [cytosol] + 2.5253e-06 prot_P00491 [extracellular] => nicotinamide ribonucleoside [cytosol] + Pi [cytosol]. (No1), encoded by PNP.
- ATP [cytosol] + nicotinamide ribonucleoside [cytosol] + 0.0001634 prot_Q9NWW6 [extracellular] => ADP [cytosol] + H+ [cytosol] + nicotinamide D-ribonucleotide [cytosol]. (No1), encoded by NMRK1.
- H2O + nicotinamide D-ribonucleotide => pmet_HMR_4264 in the cytosol. (arm), encoded by NT5C2 or NT5C3A or NT5C or NT5E or NT5C3B or NT5M.
- 9.6117e-07 prot_P49902 [extracellular] + pmet_HMR_4264 [cytosol] => nicotinamide ribonucleoside [cytosol] + Pi [cytosol]. (No1), encoded by NT5C2.
- nicotinamide ribonucleoside [cytosol] + Pi [cytosol] + 2.5253e-06 prot_P00491 [extracellular] => H+ [cytosol] + nicotinamide [cytosol] + ribose-1-phosphate [cytosol]. (reversible) (No1), encoded by PNP.
- 9.6117e-07 prot_Q9H0P0 [extracellular] + pmet_HMR_4264 [cytosol] => nicotinamide ribonucleoside [cytosol] + Pi [cytosol]. (No2), encoded by NT5C3A.
- 2.8607e-07 prot_Q8TCD5 [extracellular] + pmet_HMR_4264 [cytosol] => nicotinamide ribonucleoside [cytosol] + Pi [cytosol]. (No3), encoded by NT5C.
- 9.6117e-07 prot_P21589 [extracellular] + pmet_HMR_4264 [cytosol] => nicotinamide ribonucleoside [cytosol] + Pi [cytosol]. (No4), encoded by NT5E.
- 9.6117e-07 prot_Q969T7 [extracellular] + pmet_HMR_4264 [cytosol] => nicotinamide ribonucleoside [cytosol] + Pi [cytosol]. (No5), encoded by NT5C3B.
- 2.8607e-07 prot_Q9NPB1 [extracellular] + pmet_HMR_4264 [cytosol] => nicotinamide ribonucleoside [cytosol] + Pi [cytosol]. (No6), encoded by NT5M.
- 4.2735e-07 prot_P22413 [extracellular] + pmet_HMR_4255 [cytosol] => AMP [cytosol] + 2 H+ [cytosol] + nicotinate ribonucleotide [cytosol]. (No2), encoded by ENPP1.
- ATP [cytosol] + deamido-NAD [cytosol] + glutamine [cytosol] + H2O [cytosol] + 9.5785e-05 prot_Q6IA69 [extracellular] => AMP [cytosol] + glutamate [cytosol] + H+ [cytosol] + NAD+ [cytosol] + PPi [cytosol]. (No1), encoded by NADSYN1.
- ATP [cytosol] + deamido-NAD [cytosol] + NH3 [cytosol] + 9.5785e-05 prot_Q6IA69 [extracellular] => AMP [cytosol] + NAD+ [cytosol] + PPi [cytosol]. (No1), encoded by NADSYN1.
- deamido-NAD [cytosol] + PPi [cytosol] + 5.1536e-06 prot_Q9HAN9 [extracellular] => ATP [cytosol] + H+ [cytosol] + nicotinate ribonucleotide [cytosol]. (reversible) (No1), encoded by NMNAT1.
- nicotinate D-ribonucleoside [cytosol] + Pi [cytosol] + 2.5253e-06 prot_P00491 [extracellular] => H+ [cytosol] + nicotinate [cytosol] + ribose-1-phosphate [cytosol]. (No1), encoded by PNP.
- 9.6117e-07 prot_Q9H0P0 [extracellular] + pmet_HMR_4252 [cytosol] => nicotinate D-ribonucleoside [cytosol] + Pi [cytosol]. (No2), encoded by NT5C3A.
- 2.8607e-07 prot_Q8TCD5 [extracellular] + pmet_HMR_4252 [cytosol] => nicotinate D-ribonucleoside [cytosol] + Pi [cytosol]. (No3), encoded by NT5C.
- 9.6117e-07 prot_P21589 [extracellular] + pmet_HMR_4252 [cytosol] => nicotinate D-ribonucleoside [cytosol] + Pi [cytosol]. (No4), encoded by NT5E.
- 9.6117e-07 prot_Q969T7 [extracellular] + pmet_HMR_4252 [cytosol] => nicotinate D-ribonucleoside [cytosol] + Pi [cytosol]. (No5), encoded by NT5C3B.
- 2.8607e-07 prot_Q9NYW8 [extracellular] + pmet_HMR_4252 [cytosol] => nicotinate D-ribonucleoside [cytosol] + Pi [cytosol]. (No6), encoded by RBAK.
- 2.8607e-07 prot_Q9NPB1 [extracellular] + pmet_HMR_4252 [cytosol] => nicotinate D-ribonucleoside [cytosol] + Pi [cytosol]. (No7), encoded by NT5M.
- ATP [mitochondria] + H+ [mitochondria] + nicotinamide D-ribonucleotide [mitochondria] + 5.1536e-06 prot_Q9HAN9 [extracellular] => NAD+ [mitochondria] + PPi [mitochondria]. (No1), encoded by NMNAT1.
- ATP + NAD+ => pmet_HMR_4269 in the cytosol. (arm), encoded by NADK or NADK2.
- pmet_HMR_4269 [cytosol] + 0.00010365 prot_O95544 [extracellular] => ADP [cytosol] + H+ [cytosol] + NADP+ [cytosol]. (No1), encoded by NADK.
- pmet_HMR_4269 [cytosol] + 0.00010365 prot_Q4G0N4 [extracellular] => ADP [cytosol] + H+ [cytosol] + NADP+ [cytosol]. (No2), encoded by NADK2.
- H2O + NADP+ => pmet_HMR_4270 in the cytosol. (arm), encoded by ACP1 or PXYLP1 or ACP6.
- 1.0767e-06 prot_P24666 [extracellular] + pmet_HMR_4270 [cytosol] => NAD+ [cytosol] + Pi [cytosol]. (No1), encoded by ACP1.
- pmet_HMR_4270 [cytosol] + 6.0386e-06 prot_Q8TE99 [extracellular] => NAD+ [cytosol] + Pi [cytosol]. (No2), encoded by PXYLP1.
- pmet_HMR_4270 [cytosol] + 1.1574e-06 prot_Q9NPH0 [extracellular] => NAD+ [cytosol] + Pi [cytosol]. (No3), encoded by ACP6.
- L-arginine [cytosol] + NAD+ [cytosol] + 1.6614e-07 prot_Q8N6T7 [extracellular] => omega-N-(ADP-D-ribosyl)-L-arginine [cytosol] + H+ [cytosol] + nicotinamide [cytosol]. (No1), encoded by SIRT6.
- L-arginine [cytosol] + H2O [cytosol] + NAD+ [cytosol] + 1.6614e-07 prot_Q8N6T7 [extracellular] => N(omega)-(ADP-D-ribosyl)-L-arginine [cytosol] + nicotinamide [cytosol]. (No1), encoded by SIRT6.
- ATP [nucleus] + H+ [nucleus] + nicotinamide D-ribonucleotide [nucleus] + 5.1536e-06 prot_Q9HAN9 [extracellular] => NAD+ [nucleus] + PPi [nucleus]. (No1), encoded by NMNAT1.
- 2 ferricytochrome B5 + H+ + NADH => pmet_HMR_3992 in the cytosol. (arm), encoded by CYB5R4 or CYB5R3 or CYB5R1 or CYB5R5.
- pmet_HMR_3992 [cytosol] + 9.2593e-07 prot_Q7L1T6 [extracellular] => 2 ferrocytochrome B5 [cytosol] + NAD+ [cytosol]. (No1), encoded by CYB5R4.
- 2 ferrocytochrome B5 + NAD+ => pmet_HMR_3992_REV in the cytosol. (reversible) (arm), encoded by CYB5R4 or CYB5R3 or CYB5R1 or CYB5R5.
- 9.2593e-07 prot_Q7L1T6 [extracellular] + pmet_HMR_3992_REV [cytosol] => 2 ferricytochrome B5 [cytosol] + H+ [cytosol] + NADH [cytosol]. (reversible) (No1), encoded by CYB5R4.
- 9.2593e-07 prot_P00387 [extracellular] + pmet_HMR_3992_REV [cytosol] => 2 ferricytochrome B5 [cytosol] + H+ [cytosol] + NADH [cytosol]. (reversible) (No2), encoded by CYB5R3.
- 9.2593e-07 prot_Q9UHQ9 [extracellular] + pmet_HMR_3992_REV [cytosol] => 2 ferricytochrome B5 [cytosol] + H+ [cytosol] + NADH [cytosol]. (reversible) (No3), encoded by CYB5R1.
- 9.2593e-07 prot_Q6IPT4 [extracellular] + pmet_HMR_3992_REV [cytosol] => 2 ferricytochrome B5 [cytosol] + H+ [cytosol] + NADH [cytosol]. (reversible) (No4), encoded by CYB5R5.
- pmet_HMR_3992 [cytosol] + 9.2593e-07 prot_P00387 [extracellular] => 2 ferrocytochrome B5 [cytosol] + NAD+ [cytosol]. (No2), encoded by CYB5R3.
- pmet_HMR_3992 [cytosol] + 9.2593e-07 prot_Q9UHQ9 [extracellular] => 2 ferrocytochrome B5 [cytosol] + NAD+ [cytosol]. (No3), encoded by CYB5R1.
- pmet_HMR_3992 [cytosol] + 9.2593e-07 prot_Q6IPT4 [extracellular] => 2 ferrocytochrome B5 [cytosol] + NAD+ [cytosol]. (No4), encoded by CYB5R5.
- ATP [nucleus] + H+ [nucleus] + nicotinate ribonucleotide [nucleus] + 5.1536e-06 prot_Q9HAN9 [extracellular] => deamido-NAD [nucleus] + PPi [nucleus]. (No1), encoded by NMNAT1.
- ATP [nucleus] + deamido-NAD [nucleus] + NH3 [nucleus] + 9.5785e-05 prot_Q6IA69 [extracellular] => AMP [nucleus] + NAD+ [nucleus] + PPi [nucleus]. (No1), encoded by NADSYN1.
- deamido-NAD [nucleus] + PPi [nucleus] + 5.1536e-06 prot_Q9HAN9 [extracellular] => ATP [nucleus] + H+ [nucleus] + nicotinate ribonucleotide [nucleus]. (reversible) (No1), encoded by NMNAT1.